Oxidoreduction of electron transfer metabolites in an organism or community that the file does not name
Subsystem of SRR9222363.asm1 (Gibbons-Lab/2021_microbiome_course_data), a genome-scale metabolic model of an organism or community that the file does not name. It holds 3 reactions and 5 genes.
The model file names no subsystems; reactions are grouped by the subsystem or pathway that their identifiers have in BiGG, VMH, KEGG or MetaCyc, so a group may be only a fragment of its pathway.

1. FNRR3
   Oxidized ferredoxin + Hydrogen → Reduced ferredoxin + 2 H+  (cytosol)
   Genes: k141_86_113 or k141_89_202

2. NADH dehydrogenase (ubiquinone-8 & 3.5 protons) (NADH6), EC 1.6.5.3
   4.5 H+ [cytosol] + Nicotinamide adenine dinucleotide - reduced [cytosol] + Ubiquinone-8 [cytosol] → 3.5 H+ [extracellular space] + Nicotinamide adenine dinucleotide [cytosol] + Ubiquinol-8 [cytosol]
   Genes: k141_89_201 and k141_89_202 and k141_89_203

3. Succinyl-coA reductase (NADPH) (SSCOARy), EC 1.2.1.76
   H+ + Nicotinamide adenine dinucleotide phosphate - reduced + Succinyl-CoA ⇌ Coenzyme A + Nicotinamide adenine dinucleotide phosphate + Succinic semialdehyde  (cytosol)
   Genes: k141_89_200

Genes: k141_86_113, k141_89_202, k141_89_201, k141_89_203, k141_89_200